Path2Models BMID000000140499: Reactions with no subsystem (part 43 of 76)
Organism: Bacillus cereus (strain AH820)
771 reactions and 20000 genes.

reaction | equation | compartment | EC | gene rule | PMID
(continued) or MetaCyc_GHSL_1385_MONOMER_701 or MetaCyc_GHSL_1385_MONOMER_702 or MetaCyc_GHSL_1385_MONOMER_703 or MetaCyc_GHSL_1385_MONOMER_704 or MetaCyc_GHSL_1385_MONOMER_705 or MetaCyc_GHSL_1385_MONOMER_706 or MetaCyc_GHSL_1385_MONOMER_707 or MetaCyc_GHSL_1385_MONOMER_708 or MetaCyc_GHSL_1385_MONOMER_709 or MetaCyc_GHSL_1385_MONOMER_710 or MetaCyc_GHSL_1385_MONOMER_711 or MetaCyc_GHSL_1385_MONOMER_712 or MetaCyc_GHSL_1385_MONOMER_713 or MetaCyc_GHSL_1385_MONOMER_714 or MetaCyc_GHSL_1385_MONOMER_715 or MetaCyc_GHSL_1385_MONOMER_716 or MetaCyc_GHSL_1385_MONOMER_717 or MetaCyc_GHSL_1385_MONOMER_718 or MetaCyc_GHSL_1385_MONOMER_719 or MetaCyc_GHSL_1385_MONOMER_720 or MetaCyc_GHSL_1385_MONOMER_721 or MetaCyc_GHSL_1385_MONOMER_722 or MetaCyc_GHSL_1385_MONOMER_723 or MetaCyc_GHSL_1385_MONOMER_724 or MetaCyc_GHSL_1385_MONOMER_725 or MetaCyc_GHSL_1385_MONOMER_726 or MetaCyc_GHSL_1385_MONOMER_727 or MetaCyc_GHSL_1385_MONOMER_728 or MetaCyc_GHSL_1385_MONOMER_729 or MetaCyc_GHSL_1385_MONOMER_730 or MetaCyc_GHSL_1385_MONOMER_731 or MetaCyc_GHSL_1385_MONOMER_732 or MetaCyc_GHSL_1385_MONOMER_733 or MetaCyc_GHSL_1385_MONOMER_734 or MetaCyc_GHSL_1385_MONOMER_735 or MetaCyc_GHSL_1385_MONOMER_736 or MetaCyc_GHSL_1385_MONOMER_737 or MetaCyc_GHSL_1385_MONOMER_738 or MetaCyc_GHSL_1385_MONOMER_739 or MetaCyc_GHSL_1385_MONOMER_740 or MetaCyc_GHSL_1385_MONOMER_741 or MetaCyc_GHSL_1385_MONOMER_742 or MetaCyc_GHSL_1385_MONOMER_743 or MetaCyc_GHSL_1385_MONOMER_744 or MetaCyc_GHSL_1385_MONOMER_745 or MetaCyc_GHSL_1385_MONOMER_746 or MetaCyc_GHSL_1385_MONOMER_747 or MetaCyc_GHSL_1385_MONOMER_748 or MetaCyc_GHSL_1385_MONOMER_749 or MetaCyc_GHSL_1385_MONOMER_750 or MetaCyc_GHSL_1385_MONOMER_751 or MetaCyc_GHSL_1385_MONOMER_752 or MetaCyc_GHSL_1385_MONOMER_753 or MetaCyc_GHSL_1385_MONOMER_754 or MetaCyc_GHSL_1385_MONOMER_755 or MetaCyc_GHSL_1385_MONOMER_756 or MetaCyc_GHSL_1385_MONOMER_757 or MetaCyc_GHSL_1385_MONOMER_758 or MetaCyc_GHSL_1385_MONOMER_759 or MetaCyc_GHSL_1385_MONOMER_760 or MetaCyc_GHSL_1385_MONOMER_761 or MetaCyc_GHSL_1385_MONOMER_762 or MetaCyc_GHSL_1385_MONOMER_763 or MetaCyc_GHSL_1385_MONOMER_764 or MetaCyc_GHSL_1385_MONOMER_765 or MetaCyc_GHSL_1385_MONOMER_766 or MetaCyc_GHSL_1385_MONOMER_767 or MetaCyc_GHSL_1385_MONOMER_768 or MetaCyc_GHSL_1385_MONOMER_769 or MetaCyc_GHSL_1385_MONOMER_770 or MetaCyc_GHSL_1385_MONOMER_771 or MetaCyc_GHSL_1385_MONOMER_772 or MetaCyc_GHSL_1385_MONOMER_773 or MetaCyc_GHSL_1385_MONOMER_774 or MetaCyc_GHSL_1385_MONOMER_775 or MetaCyc_GHSL_1385_MONOMER_776 or MetaCyc_GHSL_1385_MONOMER_777 or MetaCyc_GHSL_1385_MONOMER_778 or MetaCyc_GHSL_1385_MONOMER_779 or MetaCyc_GHSL_1385_MONOMER_780 or MetaCyc_GHSL_1385_MONOMER_781 or MetaCyc_GHSL_1385_MONOMER_782 or MetaCyc_GHSL_1385_MONOMER_783 or MetaCyc_GHSL_1385_MONOMER_784 or MetaCyc_GHSL_1385_MONOMER_785 or MetaCyc_GHSL_1385_MONOMER_786 or MetaCyc_GHSL_1385_MONOMER_787 or MetaCyc_GHSL_1385_MONOMER_788 or MetaCyc_GHSL_1385_MONOMER_789 or MetaCyc_GHSL_1385_MONOMER_790 or MetaCyc_GHSL_1385_MONOMER_791 or MetaCyc_GHSL_1385_MONOMER_792 or MetaCyc_GHSL_1385_MONOMER_793 or MetaCyc_GHSL_1385_MONOMER_794 or MetaCyc_GHSL_1385_MONOMER_795 or MetaCyc_GHSL_1385_MONOMER_796 or MetaCyc_GHSL_1385_MONOMER_797 or MetaCyc_GHSL_1385_MONOMER_798 or MetaCyc_GHSL_1385_MONOMER_799 or MetaCyc_GHSL_1385_MONOMER_800 or MetaCyc_GHSL_1385_MONOMER_801 or MetaCyc_GHSL_1385_MONOMER_802 or MetaCyc_GHSL_1385_MONOMER_803 or MetaCyc_GHSL_1385_MONOMER_804 or MetaCyc_GHSL_1385_MONOMER_805 or MetaCyc_GHSL_1385_MONOMER_806 or MetaCyc_GHSL_1385_MONOMER_807 or MetaCyc_GHSL_1385_MONOMER_808 or MetaCyc_GHSL_1385_MONOMER_809 or MetaCyc_GHSL_1385_MONOMER_810 or MetaCyc_GHSL_1385_MONOMER_811 or MetaCyc_GHSL_1385_MONOMER_812 or MetaCyc_GHSL_1385_MONOMER_813 or MetaCyc_GHSL_1385_MONOMER_814 or MetaCyc_GHSL_1385_MONOMER_815 or MetaCyc_GHSL_1385_MONOMER_816 or MetaCyc_GHSL_1385_MONOMER_817 or MetaCyc_GHSL_1385_MONOMER_818 or MetaCyc_GHSL_1385_MONOMER_819 or MetaCyc_GHSL_1385_MONOMER_820 or MetaCyc_GHSL_1385_MONOMER_821 or MetaCyc_GHSL_1385_MONOMER_822 or MetaCyc_GHSL_1385_MONOMER_823 or MetaCyc_GHSL_1385_MONOMER_824 or MetaCyc_GHSL_1385_MONOMER_825 or MetaCyc_GHSL_1385_MONOMER_826 or MetaCyc_GHSL_1385_MONOMER_827 or MetaCyc_GHSL_1385_MONOMER_828 or MetaCyc_GHSL_1385_MONOMER_829 or MetaCyc_GHSL_1385_MONOMER_830 or MetaCyc_GHSL_1385_MONOMER_831 or MetaCyc_GHSL_1385_MONOMER_832 or MetaCyc_GHSL_1385_MONOMER_833 or MetaCyc_GHSL_1385_MONOMER_834 or MetaCyc_GHSL_1385_MONOMER_835 or MetaCyc_GHSL_1385_MONOMER_836 or MetaCyc_GHSL_1385_MONOMER_837 or MetaCyc_GHSL_1385_MONOMER_838 or MetaCyc_GHSL_1385_MONOMER_839 or MetaCyc_GHSL_1385_MONOMER_840 or MetaCyc_GHSL_1385_MONOMER_841 or MetaCyc_GHSL_1385_MONOMER_842 or MetaCyc_GHSL_1385_MONOMER_843 or MetaCyc_GHSL_1385_MONOMER_844 or MetaCyc_GHSL_1385_MONOMER_845 or MetaCyc_GHSL_1385_MONOMER_846 or MetaCyc_GHSL_1385_MONOMER_847 or MetaCyc_GHSL_1385_MONOMER_848 or MetaCyc_GHSL_1385_MONOMER_849 or MetaCyc_GHSL_1385_MONOMER_850 or MetaCyc_GHSL_1385_MONOMER_851 or MetaCyc_GHSL_1385_MONOMER_852 or MetaCyc_GHSL_1385_MONOMER_853 or MetaCyc_GHSL_1385_MONOMER_854 or MetaCyc_GHSL_1385_MONOMER_855 or MetaCyc_GHSL_1385_MONOMER_856 or MetaCyc_GHSL_1385_MONOMER_857 or MetaCyc_GHSL_1385_MONOMER_858 or MetaCyc_GHSL_1385_MONOMER_859 or MetaCyc_GHSL_1385_MONOMER_860 or MetaCyc_GHSL_1385_MONOMER_861 or MetaCyc_GHSL_1385_MONOMER_862 or MetaCyc_GHSL_1385_MONOMER_863 or MetaCyc_GHSL_1385_MONOMER_864 or MetaCyc_GHSL_1385_MONOMER_865 or MetaCyc_GHSL_1385_MONOMER_866 or MetaCyc_GHSL_1385_MONOMER_867 or MetaCyc_GHSL_1385_MONOMER_868 or MetaCyc_GHSL_1385_MONOMER_869 or MetaCyc_GHSL_1385_MONOMER_870 or MetaCyc_GHSL_1385_MONOMER_871 or MetaCyc_GHSL_1385_MONOMER_872 or MetaCyc_GHSL_1385_MONOMER_873 or MetaCyc_GHSL_1385_MONOMER_874 or MetaCyc_GHSL_1385_MONOMER_875 or MetaCyc_GHSL_1385_MONOMER_876 or MetaCyc_GHSL_1385_MONOMER_877 or MetaCyc_GHSL_1385_MONOMER_878 or MetaCyc_GHSL_1385_MONOMER_879 or MetaCyc_GHSL_1385_MONOMER_880 or MetaCyc_GHSL_1385_MONOMER_881 or MetaCyc_GHSL_1385_MONOMER_882 or MetaCyc_GHSL_1385_MONOMER_883 or MetaCyc_GHSL_1385_MONOMER_884 or MetaCyc_GHSL_1385_MONOMER_885 or MetaCyc_GHSL_1385_MONOMER_886 or MetaCyc_GHSL_1385_MONOMER_887 or MetaCyc_GHSL_1385_MONOMER_888 or MetaCyc_GHSL_1385_MONOMER_889 or MetaCyc_GHSL_1385_MONOMER_890 or MetaCyc_GHSL_1385_MONOMER_891 or MetaCyc_GHSL_1385_MONOMER_892 or MetaCyc_GHSL_1385_MONOMER_893 or MetaCyc_GHSL_1385_MONOMER_894 or MetaCyc_GHSL_1385_MONOMER_895 or MetaCyc_GHSL_1385_MONOMER_896 or MetaCyc_GHSL_1385_MONOMER_897 or MetaCyc_GHSL_1385_MONOMER_898 or MetaCyc_GHSL_1385_MONOMER_899 or MetaCyc_GHSL_1385_MONOMER_900 or MetaCyc_GHSL_1385_MONOMER_901 or MetaCyc_GHSL_1385_MONOMER_902 or MetaCyc_GHSL_1385_MONOMER_903 or MetaCyc_GHSL_1385_MONOMER_904 or MetaCyc_GHSL_1385_MONOMER_905 or MetaCyc_GHSL_1385_MONOMER_906 or MetaCyc_GHSL_1385_MONOMER_907 or MetaCyc_GHSL_1385_MONOMER_908 or MetaCyc_GHSL_1385_MONOMER_909 or MetaCyc_GHSL_1385_MONOMER_910 or MetaCyc_GHSL_1385_MONOMER_911 or MetaCyc_GHSL_1385_MONOMER_912 or MetaCyc_GHSL_1385_MONOMER_913 or MetaCyc_GHSL_1385_MONOMER_914 or MetaCyc_GHSL_1385_MONOMER_915 or MetaCyc_GHSL_1385_MONOMER_916 or MetaCyc_GHSL_1385_MONOMER_917 or MetaCyc_GHSL_1385_MONOMER_918 or MetaCyc_GHSL_1385_MONOMER_919 or MetaCyc_GHSL_1385_MONOMER_920 or MetaCyc_GHSL_1385_MONOMER_921 or MetaCyc_GHSL_1385_MONOMER_922 or MetaCyc_GHSL_1385_MONOMER_923 or MetaCyc_GHSL_1385_MONOMER_924 or MetaCyc_GHSL_1385_MONOMER_925 or MetaCyc_GHSL_1385_MONOMER_926 or MetaCyc_GHSL_1385_MONOMER_927 or MetaCyc_GHSL_1385_MONOMER_928 or MetaCyc_GHSL_1385_MONOMER_929 or MetaCyc_GHSL_1385_MONOMER_930 or MetaCyc_GHSL_1385_MONOMER_931 or MetaCyc_GHSL_1385_MONOMER_932 or MetaCyc_GHSL_1385_MONOMER_933 or MetaCyc_GHSL_1385_MONOMER_934 or MetaCyc_GHSL_1385_MONOMER_935 or MetaCyc_GHSL_1385_MONOMER_936 or MetaCyc_GHSL_1385_MONOMER_937 or MetaCyc_GHSL_1385_MONOMER_938 or MetaCyc_GHSL_1385_MONOMER_939 or MetaCyc_GHSL_1385_MONOMER_940 or MetaCyc_GHSL_1385_MONOMER_941 or MetaCyc_GHSL_1385_MONOMER_942 or MetaCyc_GHSL_1385_MONOMER_943 or MetaCyc_GHSL_1385_MONOMER_944 or MetaCyc_GHSL_1385_MONOMER_945 or MetaCyc_GHSL_1385_MONOMER_946 or MetaCyc_GHSL_1385_MONOMER_947 or MetaCyc_GHSL_1385_MONOMER_948 or MetaCyc_GHSL_1385_MONOMER_949 or MetaCyc_GHSL_1385_MONOMER_950 or MetaCyc_GHSL_1385_MONOMER_951 or MetaCyc_GHSL_1385_MONOMER_952 or MetaCyc_GHSL_1385_MONOMER_953 or MetaCyc_GHSL_1385_MONOMER_954 or MetaCyc_GHSL_1385_MONOMER_955 or MetaCyc_GHSL_1385_MONOMER_956 or MetaCyc_GHSL_1385_MONOMER_957 or MetaCyc_GHSL_1385_MONOMER_958 or MetaCyc_GHSL_1385_MONOMER_959 or MetaCyc_GHSL_1385_MONOMER_960 or MetaCyc_GHSL_1385_MONOMER_961 or MetaCyc_GHSL_1385_MONOMER_962 or MetaCyc_GHSL_1385_MONOMER_963 or MetaCyc_GHSL_1385_MONOMER_964 or MetaCyc_GHSL_1385_MONOMER_965 or MetaCyc_GHSL_1385_MONOMER_966 or MetaCyc_GHSL_1385_MONOMER_967 or MetaCyc_GHSL_1385_MONOMER_968 or MetaCyc_GHSL_1385_MONOMER_969 or MetaCyc_GHSL_1385_MONOMER_970 or MetaCyc_GHSL_1385_MONOMER_971 or MetaCyc_GHSL_1385_MONOMER_972 or MetaCyc_GHSL_1385_MONOMER_973 or MetaCyc_GHSL_1385_MONOMER_974 or MetaCyc_GHSL_1385_MONOMER_975 or MetaCyc_GHSL_1385_MONOMER_976 or MetaCyc_GHSL_1385_MONOMER_977 or MetaCyc_GHSL_1385_MONOMER_978 or MetaCyc_GHSL_1385_MONOMER_979 or MetaCyc_GHSL_1385_MONOMER_980 or MetaCyc_GHSL_1385_MONOMER_981 or MetaCyc_GHSL_1385_MONOMER_982 or MetaCyc_GHSL_1385_MONOMER_983 or MetaCyc_GHSL_1385_MONOMER_984 or MetaCyc_GHSL_1385_MONOMER_985 or MetaCyc_GHSL_1385_MONOMER_986 or MetaCyc_GHSL_1385_MONOMER_987 or MetaCyc_GHSL_1385_MONOMER_988 or MetaCyc_GHSL_1385_MONOMER_989 or MetaCyc_GHSL_1385_MONOMER_990 or MetaCyc_GHSL_1385_MONOMER_991 or MetaCyc_GHSL_1385_MONOMER_992 or MetaCyc_GHSL_1385_MONOMER_993 or MetaCyc_GHSL_1385_MONOMER_994 or MetaCyc_GHSL_1385_MONOMER_995 or MetaCyc_GHSL_1385_MONOMER_996 or MetaCyc_GHSL_1385_MONOMER_997 or MetaCyc_GHSL_1385_MONOMER_998 or MetaCyc_GHSL_1385_MONOMER_999 or MetaCyc_GHSL_1385_MONOMER_1000 or MetaCyc_GHSL_1385_MONOMER_1001 or MetaCyc_GHSL_1385_MONOMER_1002 or MetaCyc_GHSL_1385_MONOMER_1003 or MetaCyc_GHSL_1385_MONOMER_1004 or MetaCyc_GHSL_1385_MONOMER_1005 or MetaCyc_GHSL_1385_MONOMER_1006 or MetaCyc_GHSL_1385_MONOMER_1007 or MetaCyc_GHSL_1385_MONOMER_1008 or MetaCyc_GHSL_1385_MONOMER_1009 or MetaCyc_GHSL_1385_MONOMER_1010 or MetaCyc_GHSL_1385_MONOMER_1011 or MetaCyc_GHSL_1385_MONOMER_1012 or MetaCyc_GHSL_1385_MONOMER_1013 or MetaCyc_GHSL_1385_MONOMER_1014 or MetaCyc_GHSL_1385_MONOMER_1015 or MetaCyc_GHSL_1385_MONOMER_1016 or MetaCyc_GHSL_1385_MONOMER_1017 or MetaCyc_GHSL_1385_MONOMER_1018 or MetaCyc_GHSL_1385_MONOMER_1019 or MetaCyc_GHSL_1385_MONOMER_1020 or MetaCyc_GHSL_1385_MONOMER_1021 or MetaCyc_GHSL_1385_MONOMER_1022 or MetaCyc_GHSL_1385_MONOMER_1023 or MetaCyc_GHSL_1385_MONOMER_1024 or MetaCyc_GHSL_1385_MONOMER_1025 or MetaCyc_GHSL_1385_MONOMER_1026 or MetaCyc_GHSL_1385_MONOMER_1027 or MetaCyc_GHSL_1385_MONOMER_1028 or MetaCyc_GHSL_1385_MONOMER_1029 or MetaCyc_GHSL_1385_MONOMER_1030 or MetaCyc_GHSL_1385_MONOMER_1031 or MetaCyc_GHSL_1385_MONOMER_1032 or MetaCyc_GHSL_1385_MONOMER_1033 or MetaCyc_GHSL_1385_MONOMER_1034 or MetaCyc_GHSL_1385_MONOMER_1035 or MetaCyc_GHSL_1385_MONOMER_1036 or MetaCyc_GHSL_1385_MONOMER_1037 or MetaCyc_GHSL_1385_MONOMER_1038 or MetaCyc_GHSL_1385_MONOMER_1039 or MetaCyc_GHSL_1385_MONOMER_1040 or MetaCyc_GHSL_1385_MONOMER_1041 or MetaCyc_GHSL_1385_MONOMER_1042 or MetaCyc_GHSL_1385_MONOMER_1043 or MetaCyc_GHSL_1385_MONOMER_1044 or MetaCyc_GHSL_1385_MONOMER_1045 or MetaCyc_GHSL_1385_MONOMER_1046 or MetaCyc_GHSL_1385_MONOMER_1047 or MetaCyc_GHSL_1385_MONOMER_1048 or MetaCyc_GHSL_1385_MONOMER_1049 or MetaCyc_GHSL_1385_MONOMER_1050 or MetaCyc_GHSL_1385_MONOMER_1051 or MetaCyc_GHSL_1385_MONOMER_1052 or MetaCyc_GHSL_1385_MONOMER_1053 or MetaCyc_GHSL_1385_MONOMER_1054 or MetaCyc_GHSL_1385_MONOMER_1055 or MetaCyc_GHSL_1385_MONOMER_1056 or MetaCyc_GHSL_1385_MONOMER_1057 or MetaCyc_GHSL_1385_MONOMER_1058 or MetaCyc_GHSL_1385_MONOMER_1059 or MetaCyc_GHSL_1385_MONOMER_1060 or MetaCyc_GHSL_1385_MONOMER_1061 or MetaCyc_GHSL_1385_MONOMER_1062 or MetaCyc_GHSL_1385_MONOMER_1063 or MetaCyc_GHSL_1385_MONOMER_1064 or MetaCyc_GHSL_1385_MONOMER_1065 or MetaCyc_GHSL_1385_MONOMER_1066 or MetaCyc_GHSL_1385_MONOMER_1067 or MetaCyc_GHSL_1385_MONOMER_1068 or MetaCyc_GHSL_1385_MONOMER_1069 or MetaCyc_GHSL_1385_MONOMER_1070 or MetaCyc_GHSL_1385_MONOMER_1071 or MetaCyc_GHSL_1385_MONOMER_1072 or MetaCyc_GHSL_1385_MONOMER_1073 or MetaCyc_GHSL_1385_MONOMER_1074 or MetaCyc_GHSL_1385_MONOMER_1075 or MetaCyc_GHSL_1385_MONOMER_1076 or MetaCyc_GHSL_1385_MONOMER_1077 or MetaCyc_GHSL_1385_MONOMER_1078 or MetaCyc_GHSL_1385_MONOMER_1079 or MetaCyc_GHSL_1385_MONOMER_1080 or MetaCyc_GHSL_1385_MONOMER_1081 or MetaCyc_GHSL_1385_MONOMER_1082 or MetaCyc_GHSL_1385_MONOMER_1083 or MetaCyc_GHSL_1385_MONOMER_1084 or MetaCyc_GHSL_1385_MONOMER_1085 or MetaCyc_GHSL_1385_MONOMER_1086 or MetaCyc_GHSL_1385_MONOMER_1087 or MetaCyc_GHSL_1385_MONOMER_1088 or MetaCyc_GHSL_1385_MONOMER_1089 or MetaCyc_GHSL_1385_MONOMER_1090 or MetaCyc_GHSL_1385_MONOMER_1091 or MetaCyc_GHSL_1385_MONOMER_1092 or MetaCyc_GHSL_1385_MONOMER_1093 or MetaCyc_GHSL_1385_MONOMER_1094 or MetaCyc_GHSL_1385_MONOMER_1095 or MetaCyc_GHSL_1385_MONOMER_1096 or MetaCyc_GHSL_1385_MONOMER_1097 or MetaCyc_GHSL_1385_MONOMER_1098 or MetaCyc_GHSL_1385_MONOMER_1099 or MetaCyc_GHSL_1385_MONOMER_1100 or MetaCyc_GHSL_1385_MONOMER_1101 or MetaCyc_GHSL_1385_MONOMER_1102 or MetaCyc_GHSL_1385_MONOMER_1103 or MetaCyc_GHSL_1385_MONOMER_1104 or MetaCyc_GHSL_1385_MONOMER_1105 or MetaCyc_GHSL_1385_MONOMER_1106 or MetaCyc_GHSL_1385_MONOMER_1107 or MetaCyc_GHSL_1385_MONOMER_1108 or MetaCyc_GHSL_1385_MONOMER_1109 or MetaCyc_GHSL_1385_MONOMER_1110 or MetaCyc_GHSL_1385_MONOMER_1111 or MetaCyc_GHSL_1385_MONOMER_1112 or MetaCyc_GHSL_1385_MONOMER_1113 or MetaCyc_GHSL_1385_MONOMER_1114 or MetaCyc_GHSL_1385_MONOMER_1115 or MetaCyc_GHSL_1385_MONOMER_1116 or MetaCyc_GHSL_1385_MONOMER_1117 or MetaCyc_GHSL_1385_MONOMER_1118 or MetaCyc_GHSL_1385_MONOMER_1119 or MetaCyc_GHSL_1385_MONOMER_1120 or MetaCyc_GHSL_1385_MONOMER_1121 or MetaCyc_GHSL_1385_MONOMER_1122 or MetaCyc_GHSL_1385_MONOMER_1123 or MetaCyc_GHSL_1385_MONOMER_1124 or MetaCyc_GHSL_1385_MONOMER_1125 or MetaCyc_GHSL_1385_MONOMER_1126 or MetaCyc_GHSL_1385_MONOMER_1127 or MetaCyc_GHSL_1385_MONOMER_1128 or MetaCyc_GHSL_1385_MONOMER_1129 or MetaCyc_GHSL_1385_MONOMER_1130 or MetaCyc_GHSL_1385_MONOMER_1131 or MetaCyc_GHSL_1385_MONOMER_1132 or MetaCyc_GHSL_1385_MONOMER_1133 or MetaCyc_GHSL_1385_MONOMER_1134 or MetaCyc_GHSL_1385_MONOMER_1135 or MetaCyc_GHSL_1385_MONOMER_1136 or MetaCyc_GHSL_1385_MONOMER_1137 or MetaCyc_GHSL_1385_MONOMER_1138 or MetaCyc_GHSL_1385_MONOMER_1139 or MetaCyc_GHSL_1385_MONOMER_1140 or MetaCyc_GHSL_1385_MONOMER_1141 or MetaCyc_GHSL_1385_MONOMER_1142 or MetaCyc_GHSL_1385_MONOMER_1143 or MetaCyc_GHSL_1385_MONOMER_1144 or MetaCyc_GHSL_1385_MONOMER_1145 or MetaCyc_GHSL_1385_MONOMER_1146 or MetaCyc_GHSL_1385_MONOMER_1147 or MetaCyc_GHSL_1385_MONOMER_1148 or MetaCyc_GHSL_1385_MONOMER_1149 or MetaCyc_GHSL_1385_MONOMER_1150 or MetaCyc_GHSL_1385_MONOMER_1151 or MetaCyc_GHSL_1385_MONOMER_1152 or MetaCyc_GHSL_1385_MONOMER_1153 or MetaCyc_GHSL_1385_MONOMER_1154 or MetaCyc_GHSL_1385_MONOMER_1155 or MetaCyc_GHSL_1385_MONOMER_1156 or MetaCyc_GHSL_1385_MONOMER_1157 or MetaCyc_GHSL_1385_MONOMER_1158 or MetaCyc_GHSL_1385_MONOMER_1159 or MetaCyc_GHSL_1385_MONOMER_1160 or MetaCyc_GHSL_1385_MONOMER_1161 or MetaCyc_GHSL_1385_MONOMER_1162 or MetaCyc_GHSL_1385_MONOMER_1163 or MetaCyc_GHSL_1385_MONOMER_1164 or MetaCyc_GHSL_1385_MONOMER_1165 or MetaCyc_GHSL_1385_MONOMER_1166 or MetaCyc_GHSL_1385_MONOMER_1167 or MetaCyc_GHSL_1385_MONOMER_1168 or MetaCyc_GHSL_1385_MONOMER_1169 or MetaCyc_GHSL_1385_MONOMER_1170 or MetaCyc_GHSL_1385_MONOMER_1171 or MetaCyc_GHSL_1385_MONOMER_1172 or MetaCyc_GHSL_1385_MONOMER_1173 or MetaCyc_GHSL_1385_MONOMER_1174 or MetaCyc_GHSL_1385_MONOMER_1175 or MetaCyc_GHSL_1385_MONOMER_1176 or MetaCyc_GHSL_1385_MONOMER_1177 or MetaCyc_GHSL_1385_MONOMER_1178 or MetaCyc_GHSL_1385_MONOMER_1179 or MetaCyc_GHSL_1385_MONOMER_1180 or MetaCyc_GHSL_1385_MONOMER_1181 or MetaCyc_GHSL_1385_MONOMER_1182 or MetaCyc_GHSL_1385_MONOMER_1183 or MetaCyc_GHSL_1385_MONOMER_1184 or MetaCyc_GHSL_1385_MONOMER_1185 or MetaCyc_GHSL_1385_MONOMER_1186 or MetaCyc_GHSL_1385_MONOMER_1187 or MetaCyc_GHSL_1385_MONOMER_1188 or MetaCyc_GHSL_1385_MONOMER_1189 or MetaCyc_GHSL_1385_MONOMER_1190 or MetaCyc_GHSL_1385_MONOMER_1191 or MetaCyc_GHSL_1385_MONOMER_1192 or MetaCyc_GHSL_1385_MONOMER_1193 or MetaCyc_GHSL_1385_MONOMER_1194 or MetaCyc_GHSL_1385_MONOMER_1195 or MetaCyc_GHSL_1385_MONOMER_1196 or MetaCyc_GHSL_1385_MONOMER_1197 or MetaCyc_GHSL_1385_MONOMER_1198 or MetaCyc_GHSL_1385_MONOMER_1199 or MetaCyc_GHSL_1385_MONOMER_1200 or MetaCyc_GHSL_1385_MONOMER_1201 or MetaCyc_GHSL_1385_MONOMER_1202 or MetaCyc_GHSL_1385_MONOMER_1203 or MetaCyc_GHSL_1385_MONOMER_1204 or MetaCyc_GHSL_1385_MONOMER_1205 or MetaCyc_GHSL_1385_MONOMER_1206 or MetaCyc_GHSL_1385_MONOMER_1207 or MetaCyc_GHSL_1385_MONOMER_1208 or MetaCyc_GHSL_1385_MONOMER_1209 or MetaCyc_GHSL_1385_MONOMER_1210 or MetaCyc_GHSL_1385_MONOMER_1211 or MetaCyc_GHSL_1385_MONOMER_1212 or MetaCyc_GHSL_1385_MONOMER_1213 or MetaCyc_GHSL_1385_MONOMER_1214 or MetaCyc_GHSL_1385_MONOMER_1215 or MetaCyc_GHSL_1385_MONOMER_1216 or MetaCyc_GHSL_1385_MONOMER_1217 or MetaCyc_GHSL_1385_MONOMER_1218 or MetaCyc_GHSL_1385_MONOMER_1219 or MetaCyc_GHSL_1385_MONOMER_1220 or MetaCyc_GHSL_1385_MONOMER_1221 or MetaCyc_GHSL_1385_MONOMER_1222 or MetaCyc_GHSL_1385_MONOMER_1223 or MetaCyc_GHSL_1385_MONOMER_1224 or MetaCyc_GHSL_1385_MONOMER_1225 or MetaCyc_GHSL_1385_MONOMER_1226 or MetaCyc_GHSL_1385_MONOMER_1227 or MetaCyc_GHSL_1385_MONOMER_1228 or MetaCyc_GHSL_1385_MONOMER_1229 or MetaCyc_GHSL_1385_MONOMER_1230 or MetaCyc_GHSL_1385_MONOMER_1231 or MetaCyc_GHSL_1385_MONOMER_1232 or MetaCyc_GHSL_1385_MONOMER_1233 or MetaCyc_GHSL_1385_MONOMER_1234 or MetaCyc_GHSL_1385_MONOMER_1235 or MetaCyc_GHSL_1385_MONOMER_1236 or MetaCyc_GHSL_1385_MONOMER_1237 or MetaCyc_GHSL_1385_MONOMER_1238 or MetaCyc_GHSL_1385_MONOMER_1239 or MetaCyc_GHSL_1385_MONOMER_1240 or MetaCyc_GHSL_1385_MONOMER_1241 or MetaCyc_GHSL_1385_MONOMER_1242 or MetaCyc_GHSL_1385_MONOMER_1243 or MetaCyc_GHSL_1385_MONOMER_1244 or MetaCyc_GHSL_1385_MONOMER_1245 or MetaCyc_GHSL_1385_MONOMER_1246 or MetaCyc_GHSL_1385_MONOMER_1247 or MetaCyc_GHSL_1385_MONOMER_1248 or MetaCyc_GHSL_1385_MONOMER_1249 or MetaCyc_GHSL_1385_MONOMER_1250 or MetaCyc_GHSL_1385_MONOMER_1251 or MetaCyc_GHSL_1385_MONOMER_1252 or MetaCyc_GHSL_1385_MONOMER_1253 or MetaCyc_GHSL_1385_MONOMER_1254 or MetaCyc_GHSL_1385_MONOMER_1255 or MetaCyc_GHSL_1385_MONOMER_1256 or MetaCyc_GHSL_1385_MONOMER_1257 or MetaCyc_GHSL_1385_MONOMER_1258 or MetaCyc_GHSL_1385_MONOMER_1259 or MetaCyc_GHSL_1385_MONOMER_1260 or MetaCyc_GHSL_1385_MONOMER_1261 or MetaCyc_GHSL_1385_MONOMER_1262 or MetaCyc_GHSL_1385_MONOMER_1263 or MetaCyc_GHSL_1385_MONOMER_1264 or MetaCyc_GHSL_1385_MONOMER_1265 or MetaCyc_GHSL_1385_MONOMER_1266 or MetaCyc_GHSL_1385_MONOMER_1267 or MetaCyc_GHSL_1385_MONOMER_1268 or MetaCyc_GHSL_1385_MONOMER_1269 or MetaCyc_GHSL_1385_MONOMER_1270 or MetaCyc_GHSL_1385_MONOMER_1271 or MetaCyc_GHSL_1385_MONOMER_1272 or MetaCyc_GHSL_1385_MONOMER_1273 or MetaCyc_GHSL_1385_MONOMER_1274 or MetaCyc_GHSL_1385_MONOMER_1275 or MetaCyc_GHSL_1385_MONOMER_1276 or MetaCyc_GHSL_1385_MONOMER_1277 or MetaCyc_GHSL_1385_MONOMER_1278 or MetaCyc_GHSL_1385_MONOMER_1279 or MetaCyc_GHSL_1385_MONOMER_1280 or MetaCyc_GHSL_1385_MONOMER_1281 or MetaCyc_GHSL_1385_MONOMER_1282 or MetaCyc_GHSL_1385_MONOMER_1283 or MetaCyc_GHSL_1385_MONOMER_1284 or MetaCyc_GHSL_1385_MONOMER_1285 or MetaCyc_GHSL_1385_MONOMER_1286 or MetaCyc_GHSL_1385_MONOMER_1287 or MetaCyc_GHSL_1385_MONOMER_1288 or MetaCyc_GHSL_1385_MONOMER_1289 or MetaCyc_GHSL_1385_MONOMER_1290 or MetaCyc_GHSL_1385_MONOMER_1291 or MetaCyc_GHSL_1385_MONOMER_1292 or MetaCyc_GHSL_1385_MONOMER_1293 or MetaCyc_GHSL_1385_MONOMER_1294 or MetaCyc_GHSL_1385_MONOMER_1295 or MetaCyc_GHSL_1385_MONOMER_1296